Reactions with no subsystem in Capsella grandiflora
Subsystem of Capsella_grandiflora_SEED_model (dengxiao01/model_contorl), a genome-scale metabolic model of Capsella grandiflora. It holds 59 reactions and 49 genes.

reaction | equation | compartment | EC | gene rule | PMID
EX_cpd02701_b | S-Adenosyl-4-methylthio-2-oxobutanoate ⇌ | mitochondria_0 | - | - | -
EX_cpd11416_b | Biomass ⇌ | cytosol_0 | - | - | -
EX_cpd00205_b | K+ ⇌ | extracellular_0 | - | - | -
EX_cpd00048_b | Sulfate ⇌ | extracellular_0 | - | - | -
EX_cpd00001_b | H2O ⇌ | extracellular_0 | - | - | -
EX_cpd00011_b | CO2 ⇌ | extracellular_0 | - | - | -
EX_cpd00007_b | O2 ⇌ | extracellular_0 | - | - | -
EX_cpd00073_b | Urea ⇌ | extracellular_0 | - | - | -
EX_cpd00067_b | H+ ⇌ | extracellular_0 | - | - | -
EX_cpd00099_b | Cl- ⇌ | extracellular_0 | - | - | -
EX_cpd00075_b | Nitrite ⇌ | extracellular_0 | - | - | -
EX_cpd00209_b | Nitrate ⇌ | extracellular_0 | - | - | -
EX_cpd00009_b | Phosphate ⇌ | extracellular_0 | - | - | -
EX_cpd00076_b | Sucrose ⇌ | extracellular_0 | - | - | -
EX_cpd00013_b | NH3 ⇌ | extracellular_0 | - | - | -
EX_cpd00204_b | CO ⇌ | extracellular_0 | - | - | -
EX_cpd11632_b | hn ⇌ | extracellular_0 | - | - | -
rxn00454_c0: L-Methionine:glyoxylate aminotransferase | Glyoxalate + L-Methionine ⇌ Glycine + 4-methylthio 2-oxobutyrate | cytosol_0 | 2.6.1.73 | Cagra.6943s0014.1 | -
bio1: Plant Leaf Core auto biomass | 30 H2O [cytosol_0] + 30.027 ATP [cytosol_0] + 0.0003 NAD [cytosol_0] + 0.00015 NADH [cytosol_0] + 0.0001 NADPH [cytosol_0] + 0.00013 NADP [cytosol_0] + 0.000136 CoA [cytosol_0] + 0.0001 FAD [cytosol_0] + 0.0001 Pyridoxal phosphate [cytosol_0] + 0.000543 S-Adenosyl-L-methionine [cytosol_0] + 0.13 L-Glutamate [cytosol_0] + 0.0757 Oxaloacetate [cytosol_0] + 0.15 Glycine [cytosol_0] + 0.161 L-Alanine [cytosol_0] + 0.026 GTP [cytosol_0] + 0.096 L-Lysine [cytosol_0] + 0.098 L-Aspartate [cytosol_0] + 0.0001 FMN [cytosol_0] + 0.11 L-Arginine [cytosol_0] + 0.026 CTP [cytosol_0] + 0.071 L-Glutamine [cytosol_0] + 0.1 L-Serine [cytosol_0] + 0.0001 TPP [cytosol_0] + 0.049 L-Methionine [cytosol_0] + 0.027 UTP [cytosol_0] + 0.024 L-Tryptophan [cytosol_0] + 0.074 L-Phenylalanine [cytosol_0] + 0.049 L-Tyrosine [cytosol_0] + 0.13 Glycerol-3-phosphate [cytosol_0] + 0.029 L-Cysteine [cytosol_0] + 0.0001 Tetrahydrofolate [cytosol_0] + 0.21 Cl- [cytosol_0] + 0.0001 BIOT [cytosol_0] + 0.172 L-Leucine [cytosol_0] + 0.03 dATP [cytosol_0] + 0.038 L-Histidine [cytosol_0] + 0.0001 5-10-Methylenetetrahydrofolate [cytosol_0] + 0.096 L-Proline [cytosol_0] + 0.037 L-Malate [cytosol_0] + 0.056 L-Asparagine [cytosol_0] + 0.013 Citrate [cytosol_0] + 0.127 L-Valine [cytosol_0] + 0.039 L-Lactate [cytosol_0] + 0.096 L-Threonine [cytosol_0] + 0.766 UDP-xylose [cytosol_0] + 0.0001 10-Formyltetrahydrofolate [cytosol_0] + 0.307 K+ [cytosol_0] + 0.329 Palmitate [cytosol_0] + 0.026 dGTP [cytosol_0] + 0.083 L-Isoleucine [cytosol_0] + 0.086 cis-Aconitate [cytosol_0] + 0.0001 5-Methyltetrahydrofolate [cytosol_0] + 0.0001 5-10-Methenyltetrahydrofolate [cytosol_0] + 0.026 dCTP [cytosol_0] + 0.03 TTP [cytosol_0] + 0.015 Oleate [cytosol_0] + 0.55 4-Coumarate [cytosol_0] + 0.001 Phosphopantetheine [cytosol_0] + 0.076 Ferulate [cytosol_0] + 0.011 ocdca [cytosol_0] + 0.0001 5-Formyltetrahydrofolate [cytosol_0] + 0.000975 Phytonadiol [stroma_0] + 0.0377 beta-D-Ribofuranose [cytosol_0] + 0.000155 Plastoquinol-9 [cytosol_0] + 1.59 ALPHA-D-GLUCOSE [cytosol_0] + 0.0001 2,3-dimethoxy-5-methyl-6-[(2E,6E,10E,14E,18E,22E,26E,30E)-3,7,11,15,19,23,27,31,35-nonamethylhexatriaconta-2,6,10,14,18,22,26,30,34-nonaen-1-yl]benzene-1,4-diol [cytosol_0] + 0.2271 FRUCTOSE [cytosol_0] → 30 ADP [cytosol_0] + 30 Phosphate [cytosol_0] + 0.218 PPi [cytosol_0] + 0.766 UDP [cytosol_0] + 30 H+ [cytosol_0] + Biomass [cytosol_0] | several | - | - | -
bio2: Plant Leaf auto biomass | 30 H2O [cytosol_0] + 30.027 ATP [cytosol_0] + 0.0003 NAD [cytosol_0] + 0.00015 NADH [cytosol_0] + 0.0001 NADPH [cytosol_0] + 0.00013 NADP [cytosol_0] + 0.000136 CoA [cytosol_0] + 0.0001 FAD [cytosol_0] + 0.0001 Pyridoxal phosphate [cytosol_0] + 0.000543 S-Adenosyl-L-methionine [cytosol_0] + 0.13 L-Glutamate [cytosol_0] + 0.0757 Oxaloacetate [cytosol_0] + 0.15 Glycine [cytosol_0] + 0.161 L-Alanine [cytosol_0] + 0.026 GTP [cytosol_0] + 0.096 L-Lysine [cytosol_0] + 0.098 L-Aspartate [cytosol_0] + 0.0001 FMN [cytosol_0] + 0.11 L-Arginine [cytosol_0] + 0.026 CTP [cytosol_0] + 0.071 L-Glutamine [cytosol_0] + 0.1 L-Serine [cytosol_0] + 0.0001 TPP [cytosol_0] + 0.0066 L-Ascorbate [cytosol_0] + 0.049 L-Methionine [cytosol_0] + 0.027 UTP [cytosol_0] + 0.024 L-Tryptophan [cytosol_0] + 0.074 L-Phenylalanine [cytosol_0] + 0.049 L-Tyrosine [cytosol_0] + 0.13 Glycerol-3-phosphate [cytosol_0] + 0.029 L-Cysteine [cytosol_0] + 0.0001 Tetrahydrofolate [cytosol_0] + 0.21 Cl- [cytosol_0] + 0.0001 BIOT [cytosol_0] + 0.172 L-Leucine [cytosol_0] + 0.03 dATP [cytosol_0] + 0.038 L-Histidine [cytosol_0] + 0.0001 5-10-Methylenetetrahydrofolate [cytosol_0] + 0.096 L-Proline [cytosol_0] + 0.037 L-Malate [cytosol_0] + 0.056 L-Asparagine [cytosol_0] + 0.013 Citrate [cytosol_0] + 0.127 L-Valine [cytosol_0] + 0.039 L-Lactate [cytosol_0] + 0.096 L-Threonine [cytosol_0] + 0.766 UDP-xylose [cytosol_0] + 0.0001 10-Formyltetrahydrofolate [cytosol_0] + 0.307 K+ [cytosol_0] + 0.329 Palmitate [cytosol_0] + 0.026 dGTP [cytosol_0] + 0.083 L-Isoleucine [cytosol_0] + 0.086 cis-Aconitate [cytosol_0] + 0.0001 5-Methyltetrahydrofolate [cytosol_0] + 0.0001 5-10-Methenyltetrahydrofolate [cytosol_0] + 0.026 dCTP [cytosol_0] + 0.03 TTP [cytosol_0] + 0.015 Oleate [cytosol_0] + 0.55 4-Coumarate [cytosol_0] + 0.001 Phosphopantetheine [cytosol_0] + 0.076 Ferulate [cytosol_0] + 0.011 ocdca [cytosol_0] + 0.0026 beta-Carotene [cytosol_0] + 0.00033 Vitamin E [cytosol_0] + 0.0001 5-Formyltetrahydrofolate [cytosol_0] + 0.000975 Phytonadiol [stroma_0] + 0.0377 beta-D-Ribofuranose [cytosol_0] + 0.000155 Plastoquinol-9 [cytosol_0] + 1.59 ALPHA-D-GLUCOSE [cytosol_0] + 0.0001 2,3-dimethoxy-5-methyl-6-[(2E,6E,10E,14E,18E,22E,26E,30E)-3,7,11,15,19,23,27,31,35-nonamethylhexatriaconta-2,6,10,14,18,22,26,30,34-nonaen-1-yl]benzene-1,4-diol [cytosol_0] + 0.2271 FRUCTOSE [cytosol_0] → 30 ADP [cytosol_0] + 30 Phosphate [cytosol_0] + 0.218 PPi [cytosol_0] + 0.766 UDP [cytosol_0] + 30 H+ [cytosol_0] + Biomass [cytosol_0] | several | - | - | -
rxn37695_c0: R15-RXN | Pyruvate + L-Methionine ⇌ L-Alanine + 4-methylthio 2-oxobutyrate | cytosol_0 | 2.6.1.88 | Cagra.6943s0014.1 | -
rxn01399_c0: UDPglucose:pyridoxine 5'-O-beta-D-glucosyltransferase | UDP-glucose + Pyridoxol ⇌ UDP + 5'-O-beta-D-Glucosylpyridoxine | cytosol_0 | 2.4.1.160 | unknown gene | -
rxn03892_d0: PPTT | Isopentenyldiphosphate + pendp → PPi + H+ + all-trans-Hexaprenyl diphosphate | stroma_0 | 2.5.1.-, 2.5.1.33 | Cagra.16070s0004.1 or Cagra.0824s0072.1 or Cagra.3346s0015.1 | -
rxn03891_d0: trans-hexaprenyltranstransferase | Isopentenyldiphosphate + all-trans-Hexaprenyl diphosphate → PPi + H+ + all-trans-Heptaprenyl diphosphate | stroma_0 | 2.5.1.-, 2.5.1.30 | Cagra.16070s0004.1 or Cagra.0824s0072.1 or Cagra.3346s0015.1 | -
rxn31768_d0: OPPSYN-RXN | Isopentenyldiphosphate + all-trans-Heptaprenyl diphosphate → PPi + H+ + (2E,6E,10E,14E,18E,22E,26E)-3,7,11,15,19,23,27,31-octamethyldotriaconta-2,6,10,14,18,22,26,30-octaen-1-yl diphosphate | stroma_0 | 2.5.1.- | Cagra.16070s0004.1 or Cagra.0824s0072.1 or Cagra.3346s0015.1 | -
rxn37610_d0: (E)-octaprenyl-diphosphate:isopentenyl-diphosphate | Isopentenyldiphosphate + (2E,6E,10E,14E,18E,22E,26E)-3,7,11,15,19,23,27,31-octamethyldotriaconta-2,6,10,14,18,22,26,30-octaen-1-yl diphosphate → PPi + H+ + Solanesyl diphosphate | stroma_0 | 2.5.1.-, 2.5.1.84, 2.5.1.85 | Cagra.16070s0004.1 or Cagra.0824s0072.1 or Cagra.3346s0015.1 | -
rxn14012_d0: (E)-nonaprenyl-diphosphate:isopentenyl-diphosphatenonaprenyltranstransferase | Isopentenyldiphosphate + Solanesyl diphosphate → PPi + H+ + all trans Decaprenyl diphosphate | stroma_0 | 2.5.1.- | Cagra.16070s0004.1 or Cagra.0824s0072.1 or Cagra.3346s0015.1 | -
rxn03892_m0: PPTT | Isopentenyldiphosphate + pendp → PPi + H+ + all-trans-Hexaprenyl diphosphate | mitochondria_0 | 2.5.1.-, 2.5.1.33 | Cagra.16070s0004.1 or Cagra.0824s0072.1 or Cagra.3346s0015.1 | -
rxn03891_m0: trans-hexaprenyltranstransferase | Isopentenyldiphosphate + all-trans-Hexaprenyl diphosphate → PPi + H+ + all-trans-Heptaprenyl diphosphate | mitochondria_0 | 2.5.1.-, 2.5.1.30 | Cagra.16070s0004.1 or Cagra.0824s0072.1 or Cagra.3346s0015.1 | -
rxn31768_m0: OPPSYN-RXN | Isopentenyldiphosphate + all-trans-Heptaprenyl diphosphate → PPi + H+ + (2E,6E,10E,14E,18E,22E,26E)-3,7,11,15,19,23,27,31-octamethyldotriaconta-2,6,10,14,18,22,26,30-octaen-1-yl diphosphate | mitochondria_0 | 2.5.1.- | Cagra.16070s0004.1 or Cagra.0824s0072.1 or Cagra.3346s0015.1 | -
rxn37610_m0: (E)-octaprenyl-diphosphate:isopentenyl-diphosphate | Isopentenyldiphosphate + (2E,6E,10E,14E,18E,22E,26E)-3,7,11,15,19,23,27,31-octamethyldotriaconta-2,6,10,14,18,22,26,30-octaen-1-yl diphosphate → PPi + H+ + Solanesyl diphosphate | mitochondria_0 | 2.5.1.-, 2.5.1.84, 2.5.1.85 | Cagra.16070s0004.1 or Cagra.0824s0072.1 or Cagra.3346s0015.1 | -
rxn14012_m0: (E)-nonaprenyl-diphosphate:isopentenyl-diphosphatenonaprenyltranstransferase | Isopentenyldiphosphate + Solanesyl diphosphate → PPi + H+ + all trans Decaprenyl diphosphate | mitochondria_0 | 2.5.1.- | Cagra.16070s0004.1 or Cagra.0824s0072.1 or Cagra.3346s0015.1 | -
rxn03892_r0: PPTT | Isopentenyldiphosphate + pendp → PPi + H+ + all-trans-Hexaprenyl diphosphate | endoplasmic_Reticulum_0 | 2.5.1.-, 2.5.1.33 | Cagra.16070s0004.1 or Cagra.0824s0072.1 or Cagra.3346s0015.1 | -
rxn03891_r0: trans-hexaprenyltranstransferase | Isopentenyldiphosphate + all-trans-Hexaprenyl diphosphate → PPi + H+ + all-trans-Heptaprenyl diphosphate | endoplasmic_Reticulum_0 | 2.5.1.-, 2.5.1.30 | Cagra.16070s0004.1 or Cagra.0824s0072.1 or Cagra.3346s0015.1 | -
rxn31768_r0: OPPSYN-RXN | Isopentenyldiphosphate + all-trans-Heptaprenyl diphosphate → PPi + H+ + (2E,6E,10E,14E,18E,22E,26E)-3,7,11,15,19,23,27,31-octamethyldotriaconta-2,6,10,14,18,22,26,30-octaen-1-yl diphosphate | endoplasmic_Reticulum_0 | 2.5.1.- | Cagra.16070s0004.1 or Cagra.0824s0072.1 or Cagra.3346s0015.1 | -
rxn37610_r0: (E)-octaprenyl-diphosphate:isopentenyl-diphosphate | Isopentenyldiphosphate + (2E,6E,10E,14E,18E,22E,26E)-3,7,11,15,19,23,27,31-octamethyldotriaconta-2,6,10,14,18,22,26,30-octaen-1-yl diphosphate → PPi + H+ + Solanesyl diphosphate | endoplasmic_Reticulum_0 | 2.5.1.-, 2.5.1.84, 2.5.1.85 | Cagra.16070s0004.1 or Cagra.0824s0072.1 or Cagra.3346s0015.1 | -
rxn14012_r0: (E)-nonaprenyl-diphosphate:isopentenyl-diphosphatenonaprenyltranstransferase | Isopentenyldiphosphate + Solanesyl diphosphate → PPi + H+ + all trans Decaprenyl diphosphate | endoplasmic_Reticulum_0 | 2.5.1.- | Cagra.16070s0004.1 or Cagra.0824s0072.1 or Cagra.3346s0015.1 | -
rxn13149_c0: Hypothetical enzyme | 2 H2O + 2 H+ + 3 Malonyl-CoA → 2 O2 + 2 CoA + 2 CO2 + Pimeloyl-CoA | cytosol_0 | - | unknown gene | -
rxn19246_d0: 15-tetracosenoate-CoA ligase | ATP + CoA + Nervonic acid → PPi + AMP + Nervonoyl-CoA | stroma_0 | 6.2.1.3 | Cagra.2387s0005.1 or Cagra.1226s0047.1 or Cagra.4399s0013.1 or Cagra.3641s0025.1 or Cagra.3839s0008.1 or Cagra.6400s0007.1 or Cagra.0096s0073.1 or Cagra.1255s0002.1 or Cagra.1772s0017.1 | -
rxn19246_r0: 15-tetracosenoate-CoA ligase | ATP + CoA + Nervonic acid → PPi + AMP + Nervonoyl-CoA | endoplasmic_Reticulum_0 | 6.2.1.3 | Cagra.2387s0005.1 or Cagra.1226s0047.1 or Cagra.4399s0013.1 or Cagra.3641s0025.1 or Cagra.3839s0008.1 or Cagra.6400s0007.1 or Cagra.0096s0073.1 or Cagra.1255s0002.1 or Cagra.1772s0017.1 | -
rxn19246_x0: 15-tetracosenoate-CoA ligase | ATP + CoA + Nervonic acid → PPi + AMP + Nervonoyl-CoA | peroxisome_0 | 6.2.1.3 | Cagra.2387s0005.1 or Cagra.1226s0047.1 or Cagra.4399s0013.1 or Cagra.3641s0025.1 or Cagra.3839s0008.1 or Cagra.6400s0007.1 or Cagra.0096s0073.1 or Cagra.1255s0002.1 or Cagra.1772s0017.1 | -
rxn20617_c0: PROLINE MULTIc | ATP + NADPH + L-Glutamate + H+ ⇌ NADP + ADP + Phosphate + L-Glutamate5-semialdehyde | cytosol_0 | - | Cagra.10445s0012.1 or Cagra.0003s0028.1 | -
rxn20617_d0: PROLINE MULTIc d0 | ATP + NADPH + L-Glutamate + H+ ⇌ NADP + ADP + Phosphate + L-Glutamate5-semialdehyde | stroma_0 | - | Cagra.10445s0012.1 or Cagra.0003s0028.1 | -
rxn22957_d0: 2-(alpha-hydroxyethyl)-TPP:[dihydrolipoyllysine-residue acetyltransferase]-lipoyllysine acetyltransferase | 2-Hydroxyethyl-ThPP + Pyruvate-dehydrogenase-lipoate → TPP + Pyruvate-dehydrogenase-acetylDHlipoyl | stroma_0 | 1.2.4.1 | (Cagra.0605s0005.1 or Cagra.5017s0013.1 or Cagra.1968s0054.1) or (Cagra.3346s0010.1 or Cagra.7393s0013.1 or Cagra.5647s0003.1) | -
rxn22957_m0: 2-(alpha-hydroxyethyl)-TPP:[dihydrolipoyllysine-residue acetyltransferase]-lipoyllysine acetyltransferase | 2-Hydroxyethyl-ThPP + Pyruvate-dehydrogenase-lipoate → TPP + Pyruvate-dehydrogenase-acetylDHlipoyl | mitochondria_0 | 1.2.4.1 | (Cagra.0605s0005.1 or Cagra.5017s0013.1 or Cagra.1968s0054.1) or (Cagra.3346s0010.1 or Cagra.7393s0013.1 or Cagra.5647s0003.1) | -
rxn24131_c0: UDP-glucose:4-aminobenzoate acylglucosyltransferase | UDP-glucose + H+ + ABEE ⇌ UDP + p-PAPA-Glc | cytosol_0 | - | Cagra.1671s0182.1 or Cagra.1517s0011.1 or Cagra.1671s0179.1 or Cagra.1517s0013.1 or Cagra.1517s0012.1 | -
rxn24330_d0: RXN-7614 | ATP + CoA + Succinylbenzoate ⇌ ADP + Phosphate + Succinylbenzoyl-CoA | stroma_0 | 6.2.1.26 | Cagra.1508s0151.1 | -
rxn24330_x0: RXN-7614 | ATP + CoA + Succinylbenzoate ⇌ ADP + Phosphate + Succinylbenzoyl-CoA | peroxisome_0 | 6.2.1.26 | Cagra.1508s0151.1 | -
rxn26754_d0: plastocyanin ferredoxin oxidoreductase light dependent d0 | hn + Oxidized-ferredoxins + Plastocyanin-Reduced → Oxidized-Plastocyanins + Reduced-ferredoxins | stroma_0 | 1.97.1.12 | (Cagra.8967s0013.1 or Cagra.0897s0064.1) or Cagra.1508s0060.1 or (Cagra.0338s0018.1 or Cagra.1225s0014.1) or Cagra.0001s0010.1 or Cagra.0248s0085.1 or Cagra.4395s0027.1 or Cagra.0050s0018.1 or (Cagra.0205s0002.1 or Cagra.6624s0028.1) or Cagra.1508s0168.1 or Cagra.1329s0006.1 | -
rxn39245_c0: ATPReduct | ATP + 2 H+ + Red-Thioredoxin → H2O + dATP + Ox-Thioredoxin | cytosol_0 | - | (Cagra.2374s0031.1 or Cagra.0076s0001.1) or (Cagra.5650s0001.1 or Cagra.0026s0078.1) | -
rxn39246_c0: GTPReduct | GTP + 2 H+ + Red-Thioredoxin → H2O + dGTP + Ox-Thioredoxin | cytosol_0 | - | (Cagra.2374s0031.1 or Cagra.0076s0001.1) or (Cagra.5650s0001.1 or Cagra.0026s0078.1) | -
rxn39247_c0: CTPReduct | CTP + 2 H+ + Red-Thioredoxin → H2O + dCTP + Ox-Thioredoxin | cytosol_0 | - | (Cagra.2374s0031.1 or Cagra.0076s0001.1) or (Cagra.5650s0001.1 or Cagra.0026s0078.1) | -
rxn39248_c0: UTPReduct | UTP + 2 H+ + Red-Thioredoxin → H2O + dUTP + Ox-Thioredoxin | cytosol_0 | - | (Cagra.2374s0031.1 or Cagra.0076s0001.1) or (Cagra.5650s0001.1 or Cagra.0026s0078.1) | -
rxn39251_c0: 5 deoxyribose 1 phosphate isomerase | H+ + 5-Deoxyribose-1-phosphate ⇌ 5 deoxy D ribulose 1 phosphate | cytosol_0 | - | unknown gene | -
rxn39252_c0: 5 deoxyribulose 1 phosphate aldolase | 5 deoxy D ribulose 1 phosphate ⇌ 2 H+ + Acetaldehyde + Glycerone-phosphate | cytosol_0 | - | unknown gene | -
rxn24210_c0: RXN-6884 | O2 + 4 H+ + Reduced Ferroproteins → 2 H2O + Oxidized Ferroproteins | cytosol_0 | 1.-.-.- | Cagra.0248s0102.1 or Cagra.1189s0012.1 or Cagra.5575s0007.1 or Cagra.3957s0019.1 or Cagra.1189s0011.1 | -
rxn37784_c0: RXN-6883 | Ubiquinol-8 + Oxidized Ferroproteins ⇌ 2 H+ + Ubiquinone-8 + Reduced Ferroproteins | cytosol_0 | - | Cagra.0248s0102.1 or Cagra.1189s0012.1 or Cagra.5575s0007.1 or Cagra.3957s0019.1 or Cagra.1189s0011.1 | -
rxn24210_m0: RXN-6884 | O2 + 4 H+ + Reduced Ferroproteins m0 → 2 H2O + Oxidized Ferroproteins m0 | mitochondria_0 | 1.-.-.- | Cagra.0248s0102.1 or Cagra.1189s0012.1 or Cagra.5575s0007.1 or Cagra.3957s0019.1 or Cagra.1189s0011.1 | -
rxn37784_m0: RXN-6883 | Ubiquinol-8 + Oxidized Ferroproteins m0 ⇌ 2 H+ + Ubiquinone-8 + Reduced Ferroproteins m0 | mitochondria_0 | - | Cagra.0248s0102.1 or Cagra.1189s0012.1 or Cagra.5575s0007.1 or Cagra.3957s0019.1 or Cagra.1189s0011.1 | -